One subsystem of iFF708 (Sophlechim/Modelagem-in-silico-de-plataformas-microbianas-em-escala-gen-mica), a genome-scale metabolic model of Saccharomyces cerevisiae S288C: 18 reactions and 9 genes.

1. Dihydrofolate reductase, EC 1.5.1.3
   NADPH_C21H30N7O17P3 + dihydrofolate_C19H21N7O6 => NADP(+)_C21H28N7O17P3 + tetrahydrofolate_C19H23N7O6  (mitochondrion)
   Genes: DFR1 [YOR236W]

2. 5-formyltetrahydrofolate cyclo-ligase, EC 6.3.3.2
   ATP_C10H16N5O13P3 + 10-formyltetrahydrofolate_C20H23N7O7 => phosphate_H3O4P + 5-methyltetrahydrofolate_C20H25N7O6 + ADP_C10H15N5O10P2  (mitochondrion)

3. 5-formyltetrahydrofolate cyclo-ligase, EC 6.3.3.2
   10-formyltetrahydrofolate_C20H23N7O7 + ATP_C10H16N5O13P3 => phosphate_H3O4P + 5-methyltetrahydrofolate_C20H25N7O6 + ADP_C10H15N5O10P2  (cytosol)

4. Folylpolyglutamate synthase, EC 6.3.2.17
   L-glutamate_C5H9NO4 + ATP_C10H16N5O13P3 + tetrahydrofolate_C19H23N7O6 <=> phosphate_H3O4P + tetrahydrofolyl-(Glu)n_C24H30N8O9 + ADP_C10H15N5O10P2  (cytosol)
   Genes: MET7 [YOR241W]

5. Probable folylpolyglutamate synthase, EC 6.3.2.17
   L-glutamate_C5H9NO4 + ATP_C10H16N5O13P3 + tetrahydrofolate_C19H23N7O6 <=> phosphate_H3O4P + tetrahydrofolyl-(Glu)n_C24H30N8O9 + ADP_C10H15N5O10P2  (cytosol)
   Genes: RMA1 [YKL132C]

6. Folylpolyglutamate synthase, EC 6.3.2.17
   L-glutamate_C5H9NO4 + ATP_C10H16N5O13P3 + tetrahydrofolate_C19H23N7O6 <=> phosphate_H3O4P + tetrahydrofolyl-(Glu)n_C24H30N8O9 + ADP_C10H15N5O10P2  (cytosol)
   Genes: FOL3 [YMR113W]

7. Aminodeoxychorismate synthase, EC 2.6.1.85
   chorismate_C10H10O6 + L-glutamine_C5H10N2O3 => L-glutamate_C5H9NO4 + 4-amino-4-deoxychorismate_C10H11NO5  (cytosol)
   Genes: ABZ1 [YNR033W]

8. Aminodeoxychorismate lyase, EC 4.-.-.-
   4-amino-4-deoxychorismate_C10H11NO5 => pyruvate_C3H4O3 + 4-aminobenzoate_C7H7NO2  (cytosol)

9. Dihydropteroate synthase, EC 2.5.1.15
   (2-amino-4-hydroxy-7,8-dihydropteridin-6-yl)methyl trihydrogen diphosphate_C7H11N5O8P2 + 4-aminobenzoate_C7H7NO2 => dihydropteroate_C14H14N6O3 + diphosphate_H4O7P2  (cytosol)
   Genes: FOL1 [YNL256W]

10. Dihydrofolate synthase, EC 6.3.2.12
   dihydropteroate_C14H14N6O3 + L-glutamate_C5H9NO4 + ATP_C10H16N5O13P3 => phosphate_H3O4P + ADP_C10H15N5O10P2 + dihydrofolate_C19H21N7O6  (cytosol)

11. Dihydrofolate reductase, EC 1.5.1.3
   NADPH_C21H30N7O17P3 + dihydrofolate_C19H21N7O6 => NADP(+)_C21H28N7O17P3 + tetrahydrofolate_C19H23N7O6  (cytosol)
   Genes: DFR1 [YOR236W]

12. Dihydropteroate synthase, EC 2.5.1.15
   2-amino-6-(hydroxymethyl)-7,8-dihydropteridin-4-ol_C7H9N5O2 + 4-aminobenzoate_C7H7NO2 => dihydropteroate_C14H14N6O3  (cytosol)
   Genes: FOL1 [YNL256W]

13. GTP cyclohydrolase 1, EC 3.5.4.16
   GTP_C10H16N5O14P3 => 7,8-dihydroneopterin 3'-triphosphate_C9H16N5O13P3 + formate_CH2O2  (cytosol)
   Genes: FOL2 [YGR267C]

14. Alkaline phosphatase, EC 3.1.3.1
   7,8-dihydroneopterin 3'-triphosphate_C9H16N5O13P3 => 3 phosphate_H3O4P + 7,8-dihydroneopterin_C9H13N5O4  (cytosol)
   Genes: PHO8 [YDR481C]

15. Dihydroneopterin aldolase, EC 4.1.2.25
   7,8-dihydroneopterin_C9H13N5O4 => 2-amino-6-(hydroxymethyl)-7,8-dihydropteridin-4-ol_C7H9N5O2 + glycolaldehyde_C2H4O2  (cytosol)
   Genes: FOL1 [YNL256W]

16. 2-amino-4-hydroxy-6-hydroxymethyldihydropteridine pyrophosphokinase, EC 2.7.6.3
   2-amino-6-(hydroxymethyl)-7,8-dihydropteridin-4-ol_C7H9N5O2 + ATP_C10H16N5O13P3 => (2-amino-4-hydroxy-7,8-dihydropteridin-6-yl)methyl trihydrogen diphosphate_C7H11N5O8P2 + AMP_C10H14N5O7P  (cytosol)
   Genes: FOL1 [YNL256W]

17. Dihydroneopterin triphosphate pyrophosphorylase, EC 3.6.1.-
   7,8-dihydroneopterin 3'-triphosphate_C9H16N5O13P3 => 7,8-dihydroneopterin 3'-phosphate_C9H14N5O7P + diphosphate_H4O7P2  (cytosol)

18. ATPase GET3, EC 3.6.3.16
   7,8-dihydroneopterin 3'-phosphate_C9H14N5O7P => phosphate_H3O4P + 7,8-dihydroneopterin_C9H13N5O4  (cytosol)
   Genes: GET3 [YDL100C]

Subsystem: Folate metabolism